Path2Models BMID000000140261: Purine metabolism
Organism: Syntrophomonas wolfei subsp. wolfei (strain DSM 2245B / Goettingen)
62 reactions and 41 genes.
The model assigns no subsystems; reactions are grouped by the KEGG pathway of their KEGG reaction, so a group may be only a fragment of its pathway. Arrows are two-way because the pipeline did not curate directions.

1. ATP:pyruvate 2-O-phosphotransferase (MNXR4545_i), EC 2.7.1.40
   pyruvate + ATP <=> H(+) + ADP + phosphoenolpyruvate  (intracellular)
   Genes: Swol_2040
   KEGG R00200

2. GTP:pyruvate 2-O-phosphotransferase (MNXR59149_i), EC 2.7.1.40
   H(+) + pyruvate + GTP <=> H(+) + GDP(2-) + phosphoenolpyruvate  (intracellular)
   Genes: Swol_2040
   KEGG R00430

3. IMP:L-aspartate ligase (GDP-forming) (MNXR54990_i), EC 6.3.4.4
   H(+) + IMP(2-) + L-aspartate(1-) + GTP <=> 2 H(+) + GDP(2-) + N(6)-(1,2-dicarboxylatoethyl)-AMP(4-) + phosphate  (intracellular)
   Genes: Swol_2533
   KEGG R01135

4. N6-(1,2-dicarboxyethyl)AMP AMP-lyase (fumarate-forming) (MNXR514_i), EC 4.3.2.2
   AMP + fumarate(2-) <=> N(6)-(1,2-dicarboxylatoethyl)-AMP(4-)  (intracellular)
   Genes: Swol_1779
   KEGG R01083

5. ATP:GMP phosphotransferase (MNXR55568_i), EC 2.7.4.8
   H(+) + GMP(3-) + ATP <=> GDP(2-) + ADP  (intracellular)
   Genes: Swol_1237
   KEGG R00332

6. polyribonucleotide:phosphate guanylyltransferase (MNXR59154_i), EC 2.7.7.8
   A 3'-phosphopolynucleotide + phosphate <=> GDP(2-) + A 3'-phosphopolynucleotide  (intracellular)
   Genes: Swol_0906
   KEGG R00439

7. polyribonucleotide:phosphate adenylyltransferase (MNXR59152_i), EC 2.7.7.8
   A 3'-phosphopolynucleotide + phosphate <=> A 3'-phosphopolynucleotide + ADP  (intracellular)
   Genes: Swol_0906
   KEGG R00437

8. ATP:polynucleotide adenylyltransferase (MNXR59150_i), EC 2.7.7.19, 2.7.7.48, 2.7.7.6
   ATP + A 3'-phosphopolynucleotide <=> diphosphate(3-) + A 3'-phosphopolynucleotide  (intracellular)
   Genes: Swol_1236 or Swol_2304 or Swol_2340 or Swol_2341 or Swol_2420
   KEGG R00435

9. GTP:RNA guanylyltransferase (DNA-directed) (MNXR59156_i), EC 2.7.7.48, 2.7.7.6
   A 3'-phosphopolynucleotide + GTP <=> diphosphate(3-) + A 3'-phosphopolynucleotide  (intracellular)
   Genes: Swol_1236 or Swol_2304 or Swol_2340 or Swol_2341 or Swol_2420
   KEGG R00441

10. 5-phosphoribosylamine:diphosphate phospho-alpha-D-ribosyltransferase (glutamate-amidating) (MNXR55597_i), EC 2.4.2.14
   H2O + L-glutamine zwitterion + 5-phosphoribosyl diphosphate <=> diphosphate(3-) + 5-phosphonato-D-ribosylaminium(1-) + L-glutamate  (intracellular)
   Genes: Swol_1778
   KEGG R01072

11. Xanthosine-5'-phosphate:L-glutamine amido-ligase (AMP-forming) (MNXR32727_i), EC 6.3.4.1, 6.3.5.2
   H2O + 5'-xanthylate(2-) + ATP + L-glutamine zwitterion <=> 2 H(+) + diphosphate(3-) + GMP(3-) + AMP + L-glutamate  (intracellular)
   Genes: Swol_1784
   KEGG R01231

12. 5'-Phosphoribosylformylglycinamide:L-glutamine amido-ligase (ADP-forming) (MNXR55855_i), EC 6.3.5.3
   H2O + ATP + L-glutamine zwitterion + N(2)-formyl-N(1)-(5-phospho-D-ribosyl)glycinamide(2-) <=> H(+) + 2-(Formamido)-N1-(5-prime-phosphoribosyl)acetamidine + ADP + L-glutamate + phosphate  (intracellular)
   Genes: Swol_2175
   KEGG R04463

13. 2-(Formamido)-N1-(5-phosphoribosyl)acetamidine cyclo-ligase (ADP-forming) (MNXR55853_i), EC 6.3.3.1
   H(+) + ATP + 2-(Formamido)-N1-(5-prime-phosphoribosyl)acetamidine <=> H(+) + 5-amino-1-(5-phosphonato-D-ribosyl)imidazol-3-ium + ADP + phosphate  (intracellular)
   Genes: Swol_1777
   KEGG R04208

14. Xanthosine-5'-phosphate:ammonia ligase (AMP-forming) (MNXR2788_i), EC 6.3.4.1, 6.3.5.2
   2 H(+) + diphosphate(3-) + GMP(3-) + AMP <=> NH4(+) + 5'-xanthylate(2-) + ATP  (intracellular)
   Genes: Swol_1784
   KEGG R01230

15. IMP:NAD+ oxidoreductase (MNXR3100_i), EC 1.1.1.205
   H(+) + NADH(2-) + 5'-xanthylate(2-) <=> IMP(2-) + H2O + NAD(+)  (intracellular)
   Genes: Swol_0916
   KEGG R01130

16. Inosine 5'-monophosphate phosphohydrolase (MNXR3873_i), EC 3.1.3.1, 3.1.3.31, 3.1.3.5
   inosine + phosphate <=> IMP(2-) + H2O  (intracellular)
   Genes: Swol_1150
   KEGG R01126

17. IMP:diphosphate phospho-D-ribosyltransferase (MNXR55640_i), EC 2.4.2.8
   hypoxanthine + 5-phosphoribosyl diphosphate <=> diphosphate(3-) + IMP(2-)  (intracellular)
   Genes: Swol_1785
   KEGG R01132

18. Inosine 5'-triphosphate pyrophosphohydrolase (MNXR3904_i), EC 3.6.1.-, 3.6.1.19, 3.6.1.8
   H2O + ITP(3-) <=> H(+) + diphosphate(3-) + IMP(2-)  (intracellular)
   Genes: Swol_0454
   KEGG R00720

19. IMP 1,2-hydrolase (decyclizing) (MNXR3099_i), EC 2.1.2.3, 3.5.4.10
   IMP(2-) + H2O <=> 5-formamido-1-(5-phospho-D-ribosyl)imidazole-4-carboxamide(2-)  (intracellular)
   Genes: Swol_1775
   KEGG R01127

20. 10-Formyltetrahydrofolate:5'-phosphoribosyl-5-amino-4-imidazolecarboxamide formyltransferase (MNXR588_i), EC 2.1.2.3
   10-formyltetrahydrofolate(2-) + 5-amino-1-(5-phospho-D-ribosyl)imidazole-4-carboxamide(2-) <=> 5-formamido-1-(5-phospho-D-ribosyl)imidazole-4-carboxamide(2-) + (6S)-5,6,7,8-tetrahydrofolate  (intracellular)
   Genes: Swol_1775 or Swol_1409 or Swol_1776
   KEGG R04560

21. 5-formaminoimidazole-4-carboxamide-1-beta-D-ribofuranosyl 5'-monophosphate synthetase (MNXR589_i), EC 6.3.4.-
   ATP + 5-amino-1-(5-phospho-D-ribosyl)imidazole-4-carboxamide(2-) + formate <=> 5-formamido-1-(5-phospho-D-ribosyl)imidazole-4-carboxamide(2-) + ADP + phosphate  (intracellular)
   Genes: Swol_1775
   KEGG R06975

22. 10-Formyltetrahydrofolate:5'-phosphoribosylglycinamide formyltransferase (MNXR2551_i), EC 2.1.2.2
   H(+) + N(2)-formyl-N(1)-(5-phospho-D-ribosyl)glycinamide(2-) + (6S)-5,6,7,8-tetrahydrofolate <=> 10-formyltetrahydrofolate(2-) + N(1)-(5-phospho-D-ribosyl)glycinamide(1-)  (intracellular)
   Genes: Swol_1776 or Swol_1409 or Swol_1775
   KEGG R04325

23. 5-Phospho-D-ribosylamine:glycine ligase (ADP-forming) (MNXR4421_i), EC 6.3.4.13
   H(+) + N(1)-(5-phospho-D-ribosyl)glycinamide(1-) + ADP + phosphate <=> glycine + ATP + 5-phosphonato-D-ribosylaminium(1-)  (intracellular)
   Genes: Swol_1774
   KEGG R04144

24. 5'-Inosinate phosphoribohydrolase (MNXR56494_i), EC 3.2.2.12
   hypoxanthine + D-ribose 5-phosphate <=> IMP(2-) + H2O  (intracellular)
   Genes: Swol_1785
   KEGG R01128

25. ATP diphosphate-lyase (cyclizing; 3',5'-cyclic-AMP-forming) (MNXR485_i), EC 4.6.1.1
   ATP <=> diphosphate(3-) + 3',5'-cyclic AMP(1-)  (intracellular)
   Genes: Swol_0343
   KEGG R00089

26. Deoxyadenosine 5'-triphosphate:DNA deoxynucleotidyltransferase (DNA-directed) (MNXR14582_i), EC 2.7.7.7
   diphosphate(3-) + DNA <=> dATP + DNA  (intracellular)
   Genes: Swol_0002 or Swol_0030 or Swol_0042 or Swol_0895 or Swol_1588 or Swol_2017 or Swol_2043
   KEGG R00375

27. 2'-Deoxyadenosine 5'-triphosphate:oxydized-thioredoxin 2'-oxidoreductase (MNXR4645_i), EC 1.17.4.2
   thioredoxin + ATP <=> thioredoxin disulfide + H2O + dATP  (intracellular)
   Genes: Swol_2273
   KEGG R02014

28. dATP:pyruvate 2-O-phosphotransferase (MNXR59224_i), EC 2.7.1.40
   pyruvate + dATP <=> H(+) + dADP + phosphoenolpyruvate  (intracellular)
   Genes: Swol_2040
   KEGG R01138

29. ATP:dAMP phosphotransferase (MNXR55198_i), EC 2.7.4.11, 2.7.4.3
   dADP + ADP <=> ATP + dAMP  (intracellular)
   Genes: Swol_2312
   KEGG R01547

30. 2'-Deoxyadenosine 5'-monophosphate phosphohydrolase (MNXR3879_i), EC 3.1.3.5
   H2O + dAMP <=> 2'-deoxyadenosine + phosphate  (intracellular)
   Genes: Swol_1150
   KEGG R02088

31. ATP:deoxyadenosine 5'-phosphotransferase (MNXR1405_i), EC 2.7.1.74, 2.7.1.76
   H(+) + dAMP + ADP <=> ATP + 2'-deoxyadenosine  (intracellular)
   Genes: Swol_1150
   KEGG R02089

32. ATP:dADP phosphotransferase (MNXR55765_i), EC 2.7.4.6
   ATP + dADP <=> dATP + ADP  (intracellular)
   Genes: Swol_2040
   KEGG R01137

33. dGTP:pyruvate 2-O-phosphotransferase (MNXR59293_i), EC 2.7.1.40
   pyruvate + dGTP(3-) <=> H(+) + dGDP + phosphoenolpyruvate  (intracellular)
   Genes: Swol_2040
   KEGG R01858

34. ATP:dGMP phosphotransferase (MNXR55214_i), EC 2.7.4.12, 2.7.4.8
   dGDP + ADP <=> ATP + dGMP(2-)  (intracellular)
   Genes: Swol_1237
   KEGG R02090

35. 2'-Deoxyguanosine 5'-monophosphate phosphohydrolase (MNXR3881_i), EC 3.1.3.2, 3.1.3.31, 3.1.3.5, 3.1.3.6, 3.6.1.11
   H2O + dGMP(2-) <=> 2'-deoxyguanosine + phosphate  (intracellular)
   Genes: Swol_1150
   KEGG R01968

36. dGTP triphosphohydrolase (MNXR3905_i), EC 3.1.5.1
   H2O + dGTP(3-) <=> H(+) + triphosphate(4-) + 2'-deoxyguanosine  (intracellular)
   Genes: Swol_1509
   KEGG R01856

37. ATP:deoxyguanosine 5'-phosphotransferase (MNXR1527_i), EC 2.7.1.113, 2.7.1.74
   H(+) + dGMP(2-) + ADP <=> ATP + 2'-deoxyguanosine  (intracellular)
   Genes: Swol_1150
   KEGG R01967

38. 2'-Deoxyguanosine 5'-triphosphate diphosphohydrolase (MNXR3894_i), EC 3.5.4.25, 3.6.1.-, 3.6.1.19, 3.6.1.23, 3.6.1.55, 3.6.1.56
   H2O + dGTP(3-) <=> H(+) + diphosphate(3-) + dGMP(2-)  (intracellular)
   Genes: Swol_0454
   KEGG R01855

39. XMP:pyrophosphate phosphoribosyltransferase (MNXR56050_i), EC 2.4.2.22, 2.4.2.8
   9H-xanthine + 5-phosphoribosyl diphosphate <=> diphosphate(3-) + 5'-xanthylate(2-)  (intracellular)
   Genes: Swol_1785
   KEGG R02142

40. GMP:diphosphate 5-phospho-alpha-D-ribosyltransferase (MNXR55611_i), EC 2.4.2.22, 2.4.2.7, 2.4.2.8
   guanine + 5-phosphoribosyl diphosphate <=> diphosphate(3-) + GMP(3-)  (intracellular)
   Genes: Swol_1785
   KEGG R01229

41. Guanosine 5'-monophosphate phosphohydrolase (MNXR3882_i), EC 3.1.3.1, 3.1.3.2, 3.1.3.25, 3.1.3.31, 3.1.3.5, 3.1.3.6, 3.6.1.11
   guanosine + phosphate <=> GMP(3-) + H2O  (intracellular)
   Genes: Swol_1150
   KEGG R01227

42. GTP diphosphohydrolase (diphosphate-forming) (MNXR3897_i), EC 3.5.4.25, 3.6.1.19, 3.6.1.55, 3.6.1.8, 3.6.1.9
   H2O + GTP <=> H(+) + diphosphate(3-) + GMP(3-)  (intracellular)
   Genes: Swol_0454
   KEGG R00426

43. Deoxyguanosine 5'-triphosphate:DNA deoxynucleotidyltransferase (DNA-directed) (MNXR14583_i), EC 2.7.7.7
   diphosphate(3-) + DNA <=> dGTP(3-) + DNA  (intracellular)
   Genes: Swol_0002 or Swol_0030 or Swol_0042 or Swol_0895 or Swol_1588 or Swol_2017 or Swol_2043
   KEGG R00376

44. 2'-Deoxyguanosine 5'-triphosphate:oxydized-thioredoxin 2'-oxidoreductase (MNXR4647_i), EC 1.17.4.2
   thioredoxin + GTP <=> thioredoxin disulfide + H2O + dGTP(3-)  (intracellular)
   Genes: Swol_2273
   KEGG R02020

45. ATP:dGDP phosphotransferase (MNXR55762_i), EC 2.7.4.6
   H(+) + ATP + dGDP <=> dGTP(3-) + ADP  (intracellular)
   Genes: Swol_2040
   KEGG R01857

46. XTP pyrophosphohydrolase (MNXR3896_i), EC 3.6.1.-, 3.6.1.19
   H(+) + diphosphate(3-) + 5'-xanthylate(2-) <=> XTP(3-) + H2O  (intracellular)
   Genes: Swol_0454
   KEGG R02720

47. 2'-Deoxyinosine-5'-triphosphate pyrophosphohydrolase (MNXR55792_i), EC 3.6.1.-, 3.6.1.19
   dITP + H2O <=> H(+) + diphosphate(3-) + dIMP  (intracellular)
   Genes: Swol_0454
   KEGG R03531

48. GTP diphosphate-lyase (cyclizing; 3',5'-cyclic-GMP-forming) (MNXR2843_i), EC 4.6.1.1, 4.6.1.2
   diphosphate(3-) + 3',5'-cyclic GMP(1-) <=> GTP  (intracellular)
   Genes: Swol_0343
   KEGG R00434

49. Xanthosine 5'-phosphate phosphohydrolase (MNXR3872_i), EC 3.1.3.5
   H2O + 5'-xanthylate(2-) <=> xanthosine + phosphate  (intracellular)
   Genes: Swol_1150
   KEGG R02719

50. ATP:GDP phosphotransferase (MNXR55757_i), EC 2.7.4.6, 2.7.4.8
   H(+) + GTP + ADP <=> ATP + GDP(2-)  (intracellular)
   Genes: Swol_2040
   KEGG R00330

51. ATP:D-ribose-5-phosphate diphosphotransferase (MNXR55861_i), EC 2.7.6.1
   H(+) + AMP + 5-phosphoribosyl diphosphate <=> ATP + D-ribose 5-phosphate  (intracellular)
   Genes: Swol_0068
   KEGG R01049

52. D-Ribose 1,5-phosphomutase (MNXR55844_i), EC 5.4.2.2, 5.4.2.7
   alpha-D-ribose 1-phosphate(2-) <=> D-ribose 5-phosphate  (intracellular)
   Genes: Swol_0608 or Swol_2154
   KEGG R01057

53. ADP-ribose ribophosphohydrolase (MNXR54983_i), EC 3.6.1.-, 3.6.1.13, 3.6.1.21, 3.6.1.53
   H2O + ADP-D-ribose <=> 2 H(+) + AMP + D-ribose 5-phosphate  (intracellular)
   Genes: Swol_0597
   KEGG R01054

54. 1-(5'-Phosphoribosyl)-5-amino-4-(N-succinocarboxamide)-imidazole AMP-lyase (MNXR515_i), EC 4.3.2.2
   (2S)-2-[5-amino-1-(5-O-phosphonato-beta-D-ribosyl)imidazole-4-carboxamido]succinate <=> 5-amino-1-(5-phospho-D-ribosyl)imidazole-4-carboxamide(2-) + fumarate(2-)  (intracellular)
   Genes: Swol_1779
   KEGG R04559

55. 1-(5-Phosphoribosyl)-5-amino-4-carboxyimidazole:L-aspartate ligase (ADP-forming) (MNXR4425_i), EC 6.3.2.6
   H(+) + (2S)-2-[5-amino-1-(5-O-phosphonato-beta-D-ribosyl)imidazole-4-carboxamido]succinate + ADP + phosphate <=> ATP + L-aspartate(1-) + 5-amino-1-(5-phosphonato-D-ribosyl)imidazole-4-carboxylate  (intracellular)
   Genes: Swol_1209
   KEGG R04591

56. 5-carboxyamino-1-(5-phospho-D-ribosyl)imidazole carboxymutase (MNXR591_i), EC 5.4.99.18
   5-amino-1-(5-phosphonato-D-ribosyl)imidazole-4-carboxylate <=> 5-carboxylatoamino-1-(5-O-phosphonato-D-ribosyl)imidazole(3-)  (intracellular)
   Genes: Swol_1780
   KEGG R07405

57. ATP:AMP phosphotransferase (MNXR479_i), EC 2.7.4.3
   AMP + ATP <=> 2 ADP  (intracellular)
   Genes: Swol_2312
   KEGG R00127

58. guanosine 3'-diphosphate 5'-triphosphate 5'-phosphohydrolase (MNXR55609_i), EC 3.6.1.11, 3.6.1.40
   2 H(+) + guanosine 3',5'-bis(diphosphate) + phosphate <=> H(+) + guanosine 3'-diphosphate 5'-triphosphate + H2O  (intracellular)
   Genes: Swol_0090
   KEGG R03409

59. ATP:GTP 3'-diphosphotransferase (MNXR55610_i), EC 2.7.6.5
   H(+) + AMP + guanosine 3'-diphosphate 5'-triphosphate <=> ATP + GTP  (intracellular)
   Genes: Swol_0806
   KEGG R00429

60. ATP:ADP phosphatransferase (MNXR883_i), EC 2.4.2.12, 2.7.4.6, 3.6.4.10
   ATP + ADP <=> ATP + ADP  (intracellular)
   Genes: Swol_2040
   KEGG R00124

61. ATP:adenosine 5'-phosphotransferase (MNXR486_i), EC 2.7.1.20, 2.7.1.74
   H(+) + AMP + ADP <=> adenosine + ATP  (intracellular)
   Genes: Swol_1150
   KEGG R00185

62. Adenosine 5'-monophosphate phosphohydrolase (MNXR3880_i), EC 3.1.3.1, 3.1.3.2, 3.1.3.31, 3.1.3.5, 3.1.3.6, 3.6.1.11, 3.6.1.5, 3.6.1.9
   adenosine + phosphate <=> AMP + H2O  (intracellular)
   Genes: Swol_1150
   KEGG R00183

Genes: Swol_2040, Swol_0068, Swol_0608, Swol_2154, Swol_1778, Swol_1774, Swol_1776, Swol_1409, Swol_1775, Swol_1777, Swol_1779, Swol_1209, Swol_0906, Swol_0343, Swol_1236, Swol_2304, Swol_2340, Swol_2341, Swol_2420, Swol_2273, Swol_0002, Swol_0030, Swol_0042, Swol_0895, Swol_1588, Swol_2017, Swol_2043, Swol_2312, Swol_2533, Swol_1150, Swol_0916, Swol_1784, Swol_1785, Swol_1237, Swol_0090, Swol_0806, Swol_2175, Swol_0454, Swol_1509, Swol_0597, Swol_1780